iOR363 (SystemsBioinformatics/ecmtool), a genome-scale metabolic model of an organism or community that the file does not name: subsystems with one or two reactions
The model file names no subsystems; reactions are grouped by the subsystem or pathway that their identifiers have in BiGG, VMH, KEGG or MetaCyc, so a group may be only a fragment of its pathway.

Butanoate metabolism
1. HCO3 equilibration reaction (HCO3E), EC 4.2.1.1
   co2 + h2o <-> h + hco3  (cytoplasm)
2. (R)-3-Hydroxybutanoate:NAD+ oxidoreductase (BDH), EC 1.1.1.30
   bhb + nad <-> acac + h + nadh  (cytoplasm)
   Genes: RHE_CH03123

Glutathione metabolism
1. glutathione peridoxase (GTHP)
   2 gthrd + h2o2 <-> gthox + 2 h2o  (cytoplasm)
   Genes: RHE_CH01597

Oxidative Phosphorylation
1. NAD(P) transhydrogenase (THD2), EC 1.6.1.1
   2 h [extracellular] + nadh [cytoplasm] + nadp [cytoplasm] -> 2 h [cytoplasm] + nad [cytoplasm] + nadph [cytoplasm]
   Genes: RHE_CH03611 or RHE_CH03613 or RHE_CH03612
2. NAD transhydrogenase (NADTRHD), EC 1.6.1.1, 1.6.1.2, 1.6.1.3
   nad + nadph -> nadh + nadp  (cytoplasm)
   Genes: RHE_CH01846 or RHE_CH01651

Other
1. Ammomnium proton dissociation (NH3c)
   h + nh3 <-> nh4  (cytoplasm)

Amino acids and related molecules
1. histidinol-phosphate transaminase reversible (HSTPTr), EC 2.6.1.9
   glu-L + imacp <-> akg + hisp  (cytoplasm)
   Genes: RHE_PD00233 or RHE_CH01331 or RHE_CH04010 or RHE_CH03810

Biomass and maintenance functions
1. ATP maintenance requirement (ATPM), EC 3.6.1.15, 3.6.1.3, 3.6.1.5
   atp + h2o -> adp + h + pi  (cytoplasm)

Nitrogen metabolism
1. Carbamate kinase (CBMKr), EC 2.7.2.2
   atp + co2 + nh4 <-> adp + cbp + 2 h  (cytoplasm)

Citrate cycle (TCA cycle)
1. isocitrate dehydrogenase (NAD) (ICDHx), EC 1.1.1.286, 1.1.1.41
   icit + nad <-> akg + co2 + nadh  (cytoplasm)
   Genes: RHE_CH02318

Fatty acid activation
1. fatty-acid--CoA ligase (hexadecanoate) (FACOAL160), EC 6.2.1.3
   atp + coa + hdca <-> amp + pmtcoa + ppi  (cytoplasm)
   Genes: RHE_CH00478 or RHE_CH00921 or RHE_PF00013

Fatty Acid Metabolism
1. Fatty acid oxidation (octadecanoate) (FAO3)
   atp + 9 coa + 8 fad + 8 h2o + 8 nad + ocdca -> 9 accoa + amp + 8 fadh2 + 8 h + 8 nadh + ppi  (cytoplasm)
2. Fatty acid oxidation (n-C16:0) (FAO2)
   atp + 8 coa + 7 fad + 7 h2o + hdca + 7 nad -> 8 accoa + amp + 7 fadh2 + 7 h + 7 nadh + ppi  (cytoplasm)

Cysteine Metabolism
1. alanyl aminopeptidase (cys-gly) (AMPTASECG), EC 3.4.11.1, 3.4.11.2, 3.4.11.23
   cgly + h2o -> cys-L + gly  (cytoplasm)
   Genes: RHE_CH01298
2. cysteine synthase (CYSS), EC 2.5.1.47, 2.5.1.65
   acser + h2s -> ac + cys-L + h  (cytoplasm)
   Genes: RHE_CH01775 or RHE_CH00325

Other Amino Acid Metabolism
1. g-glutamyltransferase (GTMLT), EC 2.3.2.2
   ala-L + gthrd -> cgly + gluala  (cytoplasm)
   Genes: RHE_CH03536 or RHE_CH02146

Glycine, serine and threonine metabolism
1. 5-aminolevulinate synthase (ALAS)
   gly + h + succoa -> 5aop + co2 + coa  (cytoplasm)
   Genes: RHE_PF00489

TCA cycle
1. pyruvate carboxylase (PC), EC 6.4.1.1
   atp + hco3 + pyr -> adp + h + oaa + pi  (cytoplasm)
   Genes: RHE_CH04002

Inositol Metabolism
1. methylmalonate-semialdehyde dehydrogenase (malonic semialdehyde) (MMSAD3), EC 1.2.1, 1.2.1.18, 1.2.1.27
   coa + msa + nad -> accoa + co2 + nadh  (cytoplasm)
   Genes: RHE_CH00731

Central Metabolism
1. inositol 2-dehydrogenase (INS2D), EC 1.1.1.18
   inost + nad -> 2ins + h + nadh  (cytoplasm)
   Genes: RHE_CH03170 or RHE_CH01209

Carbohydrates and related molecules
1. inositol catabolic reactions (lumped) (INSCR)
   2ins + atp -> adp + dhap + 2 h + msa  (cytoplasm)

Methionine and cysteine metabolism
1. adenosylhomocysteinase (AHC)
   ahcys + h2o <-> adn + hcys-L  (cytoplasm)
   Genes: RHE_CH00031
2. serine O-acetyltransferase, irreversible (SERATi)
   accoa + ser-L -> acser + coa  (cytoplasm)
   Genes: RHE_CH03627 or RHE_CH01903

Vitamin B2 metabolism
1. 5'-nucleotidase (dTMP) (NTD5_a), EC 3.1.3.35, 3.1.3.5, 3.1.3.89
   h2o + nmn -> pi + rnam  (cytoplasm)
   Genes: RHE_CH03555

Energy Metabolism
1. succinate dehydrogenase cytochrome b (SUCD3)
   fadh2 + q <-> fad + qh2  (cytoplasm)

COA SYNTHESIS
1. pantetheine-phosphate adenylyltransferase (PTPAT)
   atp + h + pan4p <-> dpcoa + ppi  (cytoplasm)
   Genes: RHE_CH02113

Vitamins & Cofactor Biosynthesis
1. [acyl-carrier-protein] phosphodiesterase (ACPpds), EC 3.1.4.14
   ACP + h2o -> apoACP + h + pan4p  (cytoplasm)
   Genes: RHE_PC00047 or RHE_CH01764

CoA Biosynthesis
1. phosphopantothenate-cysteine ligase (PPNCL3), EC 6.3.2, 6.3.2.5
   4ppan + atp + cys-L -> 4ppcys + amp + h + ppi  (cytoplasm)
   Genes: RHE_CH00342

Tryptophan metabolism
1. tryptophan synthase (indoleglycerol phosphate) (TRPS3r)
   3ig3p <-> g3p + indole  (cytoplasm)
   Genes: RHE_CH00021

Homogentisate Pathway
1. L-Phenylalanine,tetrahydrobiopterin:oxygen oxidoreductase (4-hydroxylating) (PHETHPTOX), EC 1.14.16.1, 1.14.16.4
   o2 + phe-L + thbpt -> dhbpt + h2o + tyr-L  (cytoplasm)
   Genes: RHE_CH01742

Phenylalanine, tyrosine and tryptophan biosynthesis
1. phosphoribosylanthranilate isomerase (PRAI), EC 5.3.1.24
   pran <-> 2cpr5p  (cytoplasm)
   Genes: RHE_CH00020
2. L-Arogenate hydro-lyase (AROH), EC 4.2.1.51, 4.2.1.91
   Largn -> co2 + h2o + phe-L  (cytoplasm)
   Genes: RHE_CH00131

IMP Biosynthesis
1. phosphoribosylaminoimidazole carboxylase (AIRCr), EC 4.1.1.21
   air + co2 <-> 5aizc + h  (cytoplasm)
   Genes: RHE_CH03531 or RHE_CH03532

Pyrimidine metabolism
1. dCTP deaminase (DCTPD2), EC 3.5.4.13
   ctp + h2o + h -> nh4 + utp  (cytoplasm)
   Genes: RHE_CH00524

Sulfur metabolism
1. Thioredoxin reductase (NADPH) reversible (TRDRr)
   h + nadph + trdox <-> nadp + trdrd  (cytoplasm)
   Genes: RHE_CH02975 or RHE_PF00137
2. sulfite reductase (NADPH2) (SULRi)
   5 h + 3 nadph + so3 -> 3 h2o + h2s + 3 nadp  (cytoplasm)
   Genes: RHE_CH01960

Nucleotide Metabolism
1. 5-Methylcytosine aminohydrolase (MCSNAH), EC 3.5.4.1
   5mcsn + h2o + h -> nh4 + thym  (cytoplasm)
   Genes: RHE_PB00107 or RHE_CH02043

Alternate Carbon and Nitrogen source, Nucleotide Metabolism
1. beta-ureidopropionase (BUP)
   3uib + h2o + 2 h -> 3aib + co2 + nh4  (cytoplasm)
   Genes: RHE_CH03290

Riboflavin metabolism
1. diaminohydroxyphosphoribosylaminopyrimidine deaminase (DHPPDA)
   25dhpp + h2o + h -> 5apru + nh4  (cytoplasm)
   Genes: RHE_CH01510

Transport of unknown mechanism
1. Inorganic phosphate exchange, diffusion (PIt)
   pi [cytoplasm] <-> pi [extracellular]

Amino Acid Metabolism
1. ornithine transacetylase (ORNTAC), EC 2.3.1.35
   acorn + glu-L <-> acglu + orn  (cytoplasm)
   Genes: RHE_CH03768
2. acetolactate synthase (ACLS_b), EC 2.2.1.6
   hethmpp + pyr -> alac-S + thmpp  (cytoplasm)
   Genes: RHE_CH02878 or RHE_PF00274 or RHE_CH02790 or RHE_CH02789

UREA CYCLE
1. ornithine transaminase reversible (ORNTAr)
   akg + orn <-> glu5sa + glu-L  (cytoplasm)
   Genes: RHE_CH03852
2. urease (UREA), EC 3.5.1.5
   h2o + 2 h + urea -> co2 + 2 nh4  (cytoplasm)
   Genes: RHE_CH03310 or RHE_CH03305 or RHE_CH03308

Urea cycle/amino group metabolism
1. arginase (ARGN), EC 3.5.3.1
   arg-L + h2o -> orn + urea  (cytoplasm)
   Genes: RHE_CH03851

Energy Production and Conversion
1. acetolactate synthase (ACLS_a), EC 2.2.1.6
   h + pyr + thmpp -> co2 + hethmpp  (cytoplasm)
   Genes: RHE_CH02878 or RHE_PF00274 or RHE_CH02790 or RHE_CH02789